GCA_002925905.1 (dienerlab/2026_strain_course): reductive monocarboxylic acid cycle
Organism: an organism or community that the file does not name
3 reactions and 4 genes.

- CoA + 2-Oxobutyrate => Formate + Propionyl-CoA in the cytosol. propanoyl-CoA:formate C-propanoyltransferase (EC 2.3.1.-, 2.3.1.54), encoded by PRDB01000001_1_826 or PRDB01000017_1_55. KEGG R06987; MetaNetX MNXR102135.
- Pyruvate + CoA => Acetyl-CoA + Formate in the cytosol. Acetyl-CoA:formate C-acetyltransferase (EC 2.3.1.54), encoded by PRDB01000001_1_826 or PRDB01000011_1_198 or PRDB01000013_1_100 or PRDB01000017_1_55. KEGG R00212; MetaNetX MNXR102514.
- H+ + CO2 + Acetyl-CoA + 2 Reducedferredoxin <=> Pyruvate + CoA + 2 Oxidizedferredoxin in the cytosol. pyruvate ferredoxin oxidoreductase (EC 1.2.7.1), no gene assigned.

Genes: PRDB01000001_1_826, PRDB01000011_1_198, PRDB01000013_1_100, PRDB01000017_1_55